mut-medium (babakml/FBA_perturbation): tRNA charging
Organism: an organism or community that the file does not name
18 reactions and 23 genes.
The model file names no subsystems; reactions are grouped by the subsystem or pathway that their identifiers have in BiGG, VMH, KEGG or MetaCyc, so a group may be only a fragment of its pathway.

1. Alanyl-tRNA synthetase, EC 6.1.1.7
   L-Alanine + ATP + TRNA(Ala) -> Diphosphate + L-Alanyl-tRNA(Ala) + H+ + AMP  (cytosol)
   Genes: EF1379

2. Seryl-tRNA synthetase, EC 6.1.1.11
   L-Serine + ATP + TRNA(Ser) -> Diphosphate + L-Seryl-tRNA(Ser) + H+ + AMP  (cytosol)
   Genes: EF3292 or EF0100

3. Prolyl-tRNA synthetase, EC 6.1.1.15
   TRNA(Pro) + ATP + L-Proline -> Diphosphate + L-Prolyl-tRNA(Pro) + AMP + H+  (cytosol)
   Genes: EF2379

4. Arginyl-tRNA synthetase, EC 6.1.1.19
   L-Arginine + ATP + TRNA(Arg) -> Diphosphate + L-Arginyl-tRNA(Arg) + H+ + AMP  (cytosol)
   Genes: EF2471

5. Aspartyl-tRNA synthetase, EC 6.1.1.12
   TRNA(Asp) + L-Aspartate + ATP -> Diphosphate + L-Aspartyl-tRNA(Asp) + H+ + AMP  (cytosol)
   Genes: EF1970

6. Lysyl-tRNA synthetase, EC 6.1.1.6
   L-Lysine + TRNA(Lys) + ATP -> Diphosphate + L-Lysine-tRNA (Lys) + H+ + AMP  (cytosol)
   Genes: EF0268

7. Asparaginyl-tRNA synthetase, EC 6.1.1.22
   L-Asparagine + TRNA Asn C10H17O10PR2 + ATP -> Diphosphate + L-Asparaginyl-tRNA(Asn) + H+ + AMP  (cytosol)
   Genes: EF2371

8. Tryptophanyl-tRNA synthetase, EC 6.1.1.2
   L-Tryptophan + TRNA(Trp) + ATP -> Diphosphate + L-Tryptophanyl-tRNA(Trp) + H+ + AMP  (cytosol)
   Genes: EF2228 or EF2679

9. Isoleucyl-tRNA synthetase, EC 6.1.1.5
   L-Isoleucine + ATP + TRNA(Ile) -> Diphosphate + L-Isoleucyl-tRNA(Ile) + H+ + AMP  (cytosol)
   Genes: EF1003

10. Leucyl-tRNA synthetase, EC 6.1.1.4
   L-Leucine + ATP + TRNA(Leu) -> Diphosphate + L-Leucyl-tRNA(Leu) + H+ + AMP  (cytosol)
   Genes: EF0801

11. Glycyl-tRNA synthetase, EC 6.1.1.14
   Glycine + TRNA(Gly) + ATP -> Diphosphate + H+ + Glycyl-tRNA(Gly) + AMP  (cytosol)
   Genes: EF2407 and EF2406

12. Valyl-tRNA synthetase, EC 6.1.1.9
   TRNA(Val) + L-Valine + ATP -> Diphosphate + L-Valyl-tRNA(Val) + H+ + AMP  (cytosol)
   Genes: EF2931

13. Methionyl-tRNA synthetase, EC 6.1.1.10
   TRNA(Met) + ATP + L-Methionine -> Diphosphate + H+ + L-Methionyl-tRNA (Met) + AMP  (cytosol)
   Genes: EF0930

14. Cysteinyl-tRNA synthetase, EC 6.1.1.16
   TRNA(Cys) + ATP + L-Cysteine -> Diphosphate + L-Cysteinyl-tRNA(Cys) + H+ + AMP  (cytosol)
   Genes: EF0045

15. Tyrosyl-tRNA synthetase, EC 6.1.1.1
   TRNA(Tyr) + L-Tyrosine + ATP -> Diphosphate + L-Tyrosyl-tRNA(Tyr) + H+ + AMP  (cytosol)
   Genes: EF0633 or EF1739

16. Histidyl-tRNA synthetase, EC 6.1.1.21
   L-Histidine + TRNA(His) + ATP -> Diphosphate + L-Histidyl-tRNA(His) + H+ + AMP  (cytosol)
   Genes: EF1971

17. Threonyl-tRNA synthetase, EC 6.1.1.3
   L-Threonine + TRNA(Thr) + ATP -> Diphosphate + L-Threonyl-tRNA(Thr) + H+ + AMP  (cytosol)
   Genes: EF2858

18. Phenylalanyl-tRNA synthetase, EC 6.1.1.20
   L-Phenylalanine + TRNA(Phe) + ATP -> Diphosphate + L-Phenylalanyl-tRNA(Phe) + H+ + AMP  (cytosol)
   Genes: EF1116 and EF1115

Genes: EF1379, EF3292, EF0100, EF2379, EF2471, EF1970, EF0268, EF2371, EF2228, EF2679, EF1003, EF0801, EF2407, EF2406, EF2931, EF0930, EF0045, EF0633, EF1739, EF1971, EF2858, EF1116, EF1115